Purine and Pyrimidine Biosynthesis in Escherichia coli str. K-12 substr. MG1655
Subsystem of ReBMGlcn (HelgeMonsson/MasterThesis), a genome-scale metabolic model of Escherichia coli str. K-12 substr. MG1655. It holds 29 reactions and 25 genes.
The model file names no subsystems; reactions are grouped by the subsystem or pathway that their identifiers have in BiGG, VMH, KEGG or MetaCyc, so a group may be only a fragment of its pathway.

reaction | equation | compartment | EC | gene rule | PMID
AIRC3: Phosphoribosylaminoimidazole carboxylase (mutase rxn) | 5-amino-1-(5-phospho-D-ribosyl)imidazole-4-carboxylate <=> 5-phosphoribosyl-5-carboxyaminoimidazole | cytosol | 5.4.99.18 | purE [b0523] | -
ASPCT: Aspartate carbamoyltransferase | L-Aspartate + Carbamoyl phosphate => N-Carbamoyl-L-aspartate + H+ + Phosphate | cytosol | 2.1.3.2 | (pyrI [b4244] and pyrB [b4245]) or pyrB [b4245] | -
DHORTS: Dihydroorotase | (S)-Dihydroorotate + H2O <=> N-Carbamoyl-L-aspartate + H+ | cytosol | 3.5.2.3 | pyrC [b1062] | -
CTPS2: CTP synthase (glutamine) | ATP + L-Glutamine + H2O + UTP => ADP + CTP + L-Glutamate + 2 H+ + Phosphate | cytosol | 6.3.4.2 | pyrG [b2780] | -
DHORD2: Dihydoorotic acid dehydrogenase (quinone8) | (S)-Dihydroorotate + Ubiquinone-8 => Orotate + Ubiquinol-8 | cytosol | - | pyrD [b0945] | -
ORPT: Orotate phosphoribosyltransferase | Orotidine 5'-phosphate + Diphosphate <=> Orotate + 5-Phospho-alpha-D-ribose 1-diphosphate | cytosol | 2.4.2.10 | pyrE [b3642] | -
GLUPRT: Glutamine phosphoribosyldiphosphate amidotransferase | L-Glutamine + H2O + 5-Phospho-alpha-D-ribose 1-diphosphate => L-Glutamate + Diphosphate + 5-Phospho-beta-D-ribosylamine | cytosol | 2.4.2.14 | purF [b2312] | -
PRAGSr: Phosphoribosylglycinamide synthase | ATP + Glycine + 5-Phospho-beta-D-ribosylamine <=> ADP + N1-(5-Phospho-D-ribosyl)glycinamide + H+ + Phosphate | cytosol | 6.3.4.13 | purD [b4005] | -
GARFT: Phosphoribosylglycinamide formyltransferase | 10-Formyltetrahydrofolate + N1-(5-Phospho-D-ribosyl)glycinamide <=> N2-Formyl-N1-(5-phospho-D-ribosyl)glycinamide + H+ + 5,6,7,8-Tetrahydrofolate | cytosol | 2.1.2.2 | purN [b2500] | -
PRFGS: Phosphoribosylformylglycinamidine synthase | ATP + N2-Formyl-N1-(5-phospho-D-ribosyl)glycinamide + L-Glutamine + H2O => ADP + 2-(Formamido)-N1-(5-phospho-D-ribosyl)acetamidine + L-Glutamate + H+ + Phosphate | cytosol | 6.3.5.3 | purL [b2557] | -
PRAIS: Phosphoribosylaminoimidazole synthase | ATP + 2-(Formamido)-N1-(5-phospho-D-ribosyl)acetamidine => ADP + 5-amino-1-(5-phospho-D-ribosyl)imidazole + 2 H+ + Phosphate | cytosol | 6.3.3.1 | purM [b2499] | -
AIRC2: Phosphoribosylaminoimidazole carboxylase | 5-amino-1-(5-phospho-D-ribosyl)imidazole + ATP + Bicarbonate => 5-phosphoribosyl-5-carboxyaminoimidazole + ADP + H+ + Phosphate | cytosol | 6.3.4.18 | purK [b0522] | -
AICART: Phosphoribosylaminoimidazolecarboxamide formyltransferase | 10-Formyltetrahydrofolate + 5-Amino-1-(5-Phospho-D-ribosyl)imidazole-4-carboxamide <=> 5-Formamido-1-(5-phospho-D-ribosyl)imidazole-4-carboxamide + 5,6,7,8-Tetrahydrofolate | cytosol | 2.1.2.3 | purH [b4006] | -
IMPC: IMP cyclohydrolase | H2O + IMP <=> 5-Formamido-1-(5-phospho-D-ribosyl)imidazole-4-carboxamide | cytosol | 2.1.2.3, 3.5.4.10 | purH [b4006] | -
GART: GAR transformylase-T | ATP + Formate + N1-(5-Phospho-D-ribosyl)glycinamide => ADP + N2-Formyl-N1-(5-phospho-D-ribosyl)glycinamide + H+ + Phosphate | cytosol | 2.1.2, 2.1.2.- | purT [b1849] | -
DHORD5: Dihydroorotic acid (menaquinone-8) | (S)-Dihydroorotate + Menaquinone 8 => Menaquinol 8 + Orotate | cytosol | - | pyrD [b0945] | -
OMPDC: Orotidine-5'-phosphate decarboxylase | H+ + Orotidine 5'-phosphate => CO2 + UMP | cytosol | 4.1.1.23 | pyrF [b1281] | -
PNSPA: Purine Nucleoside Phorphoramidase | GMP-N-?-(N-?-acetyl lysine methyl ester) 5'-phosphoramidate + H2O => GMP + N-?-acetyl lysine methyl ester | cytosol | - | hinT [b1103] | -
GMPR: GMP reductase | GMP + 2 H+ + Nicotinamide adenine dinucleotide phosphate - reduced => IMP + Nicotinamide adenine dinucleotide phosphate + Ammonium | cytosol | 1.7.1.7 | guaC [b0104] | -
ADSS: Adenylosuccinate synthase | L-Aspartate + GTP + IMP => N6-(1,2-Dicarboxyethyl)-AMP + GDP + 2 H+ + Phosphate | cytosol | 6.3.4.4 | purA [b4177] | -
ADSL1r: Adenylsuccinate lyase | N6-(1,2-Dicarboxyethyl)-AMP <=> AMP + Fumarate | cytosol | 4.3.2.2 | purB [b1131] | -
ADSL2r: Adenylosuccinate lyase | (S)-2-[5-Amino-1-(5-phospho-D-ribosyl)imidazole-4-carboxamido]succinate <=> 5-Amino-1-(5-Phospho-D-ribosyl)imidazole-4-carboxamide + Fumarate | cytosol | 4.3.2.2 | purB [b1131] | -
DHORDfum: Fumarate dependent DHORD | (S)-Dihydroorotate + Fumarate => Orotate + Succinate | cytosol | 1.3.98.1 | - | -
IMPD: IMP dehydrogenase | H2O + IMP + Nicotinamide adenine dinucleotide => H+ + Nicotinamide adenine dinucleotide - reduced + Xanthosine 5'-phosphate | cytosol | 1.1.1.205 | guaB [b2508] | -
GMPS: GMP synthase | ATP + Ammonium + Xanthosine 5'-phosphate => AMP + GMP + 2 H+ + Diphosphate | cytosol | 6.3.5.2 | guaA [b2507] | -
GMPS2: GMP synthase | ATP + L-Glutamine + H2O + Xanthosine 5'-phosphate => AMP + L-Glutamate + GMP + 2 H+ + Diphosphate | cytosol | 6.3.5.2 | guaA [b2507] | -
PRASCSi: Phosphoribosylaminoimidazolesuccinocarboxamide synthase | 5-amino-1-(5-phospho-D-ribosyl)imidazole-4-carboxylate + L-Aspartate + ATP => (S)-2-[5-Amino-1-(5-phospho-D-ribosyl)imidazole-4-carboxamido]succinate + ADP + H+ + Phosphate | cytosol | 6.3.2.6 | purC [b2476] | -
PSURIK: Pseudouridine kinase | ATP + Pseudouridine => ADP + H+ + Pseudouridine 5 phosphate | cytosol | - | psuK [b2166] | -
YUMPS: YUMP synthetase | Alpha-D-Ribose 5-phosphate + Uracil <=> H2O + Pseudouridine 5 phosphate | cytosol | - | psuG [b2165] | -

Genes: purB, purA, purH, purK, purE, pyrI, pyrB, pyrG, pyrD, pyrC, purN, purT, purF, guaC, guaA, guaB, pyrF, pyrE, hinT, purD, purM, purC, purL, psuK, psuG